1719.86 (emmamglass/Bacterial_Pathogens_GENRE_Database): Valine, leucine and isoleucine degradation
Organism: Corynebacterium pseudotuberculosis
13 reactions and 17 genes.
The model file names no subsystems; reactions are grouped by the subsystem or pathway that their identifiers have in BiGG, VMH, KEGG or MetaCyc, so a group may be only a fragment of its pathway.
The model names genes by KEGG entries, such as boz:DBV39_08730. These are probably homologs, not this organism's own genes.

- 2-Methylbutyryl-CoA + A <=> Tiglyl-CoA + AH2 in the cytosol. 2-Methylbutanoyl-Coa:(Acceptor) Oxidoreductase (EC 1.3.8.1, 1.3.99.12, 1.3.99.3), encoded by boz:DBV39_08730 or fnu:FN1424.
- 2-methyl-3-hydroxy-butyryl-CoA <=> H2O + Tiglyl-CoA in the cytosol. Unsaturated Acyl-Coa Hydratase (EC 4.2.1.17), encoded by cpk:CP1002_09665 or cpse:CPTA_01241 or cpl:Cp3995_0621 or dex:HWD60_13890.
- Isobutyryl-CoA + A <=> Methacrylyl-CoA + AH2 in the cytosol. 2-methylpropanoyl-CoA:(acceptor) 2,3-oxidoreductase (EC 1.3.8.1, 1.3.99.-, 1.3.99.12), encoded by boz:DBV39_08730 or fnu:FN1424.
- H2O + Methacrylyl-CoA <=> (S)-3-Hydroxyisobutyryl-CoA in the cytosol. (S)-3-Hydroxyisobutyryl-CoA hydro-lyase (EC 4.2.1.17), encoded by cpk:CP1002_09665 or cpse:CPTA_01241 or cpl:Cp3995_0621 or dex:HWD60_13890.
- Isovaleryl-CoA + FAD <=> Dimethylacryloyl-CoA + FADH2 in the cytosol. Isovaleryl-Coa Dehydrogenase (EC 1.3.8.4, 1.3.99.10, 1.3.99.3), encoded by boz:DBV39_08730.
- H2O + Dimethylacryloyl-CoA <=> 3-Hydroxyisovaleryl-CoA in the cytosol. Enoyl-Coa Hydratase, 3-Hydroxyisovaleryl-Coa Forming (EC 4.2.1.17), encoded by cpk:CP1002_09665 or cpse:CPTA_01241 or cpl:Cp3995_0621 or dex:HWD60_13890.
- ATP + Propionyl-CoA + H2CO3 => D-methylmalonyl-CoA + ADP + Phosphate + H+ in the cytosol. Propionyl-Coa Carboxylase (EC 6.4.1.3), encoded by cpl:Cp3995_0495 or cpl:Cp3995_0494 or cpl:Cp3995_0484 or cpg:CP316_10075.
- L-methylmalonyl-CoA <=> D-methylmalonyl-CoA in the cytosol. Methylmalonyl-Coa Epimerase (EC 5.1.99.1), encoded by cpl:Cp3995_0867.
- (2R)-3-hydroxy-2-methylpropanoate + NAD <=> (2S)-2-methyl-3-oxopropanoate + NADH + H+ in the cytosol. 3-Hydroxy-2-methylpropanoate:NAD+ oxidoreductase (EC 1.1.1.31, 1.1.1.35), encoded by blut:EW640_11700 or cpse:CPTA_00677 or cpl:Cp3995_0282.
- L-methylmalonyl-CoA <=> Succinyl-CoA in the cytosol. (R)-Methylmalonyl-Coa Coa-Carbonylmutase (EC 5.4.99.2), encoded by cpl:Cp3995_1091 or cpk:CP1002_07765.
- 2-Oxoglutarate + L-Valine <=> L-Glutamate + 3-Methyl-2-oxobutanoate in the cytosol. Valine Transaminase (EC 2.6.1.42, 2.6.1.6), encoded by cpl:Cp3995_1472.
- 2-Oxoglutarate + L-Isoleucine <=> L-Glutamate + 3MOP in the cytosol. Isoleucine Transaminase (EC 2.6.1.42), encoded by cpl:Cp3995_1472.
- L-Leucine + 2-Oxoglutarate <=> 4MOP + L-Glutamate in the cytosol. BRANCHED-CHAINAMINOTRANSFERLEU-RXN (EC 2.6.1.42, 2.6.1.6, 2.6.1.67), encoded by cpl:Cp3995_1472.

Genes: boz:DBV39_08730, fnu:FN1424, cpk:CP1002_09665, cpse:CPTA_01241, cpl:Cp3995_0621, dex:HWD60_13890, cpl:Cp3995_0495, cpl:Cp3995_0494, cpl:Cp3995_0484, cpg:CP316_10075, blut:EW640_11700, cpse:CPTA_00677, cpl:Cp3995_0282, cpl:Cp3995_1091, cpk:CP1002_07765, cpl:Cp3995_1472, cpl:Cp3995_0867